One subsystem of Lactobacillus plantarum DOMLa (Tjmoutinho/Lactobacillus), a genome-scale metabolic model of Lactiplantibacillus plantarum DOMLa: 21 reactions and 41 genes.
The model file names no subsystems; reactions are grouped by the subsystem or pathway that their identifiers have in BiGG, VMH, KEGG or MetaCyc, so a group may be only a fragment of its pathway.

1. ATP:oxaloacetate carboxy-lyase (transphosphorylating;phosphoenolpyruvate-forming), EC 4.1.1.49
   ATP + Oxaloacetate -> ADP + CO2 + Phosphoenolpyruvate  (cytosol)
   Genes: 1300221_._4_._peg_._2850

2. ITP:oxaloacetate carboxy-lyase (adding ITP; phosphoenolpyruvate-forming), EC 4.1.1.32
   Oxaloacetate + ITP <-> CO2 + Phosphoenolpyruvate + IDP  (cytosol)
   Genes: 1300221_._4_._peg_._1405

3. ATP:pyruvate 2-O-phosphotransferase, EC 2.7.1.40
   ATP + Pyruvate <-> ADP + Phosphoenolpyruvate + H+  (cytosol)
   Genes: 1300221_._4_._peg_._1658

4. 2-phospho-D-glycerate hydro-lyase (phosphoenolpyruvate-forming), EC 4.2.1.11
   2-Phospho-D-glycerate <-> H2O + Phosphoenolpyruvate  (cytosol)
   Genes: 1300221_._4_._peg_._1678 or 1300221_._4_._peg_._681

5. Salicin 6-phosphate glucohydrolase, EC 3.2.1.86
   H2O + Salicin-6P -> beta-D-Glucose 6-phosphate + Saligenin  (cytosol)
   Genes: (1300221_._4_._peg_._1217 or 1300221_._4_._peg_._2325 or 1300221_._4_._peg_._2326 or 1300221_._4_._peg_._2520 or 1300221_._4_._peg_._2616 or 1300221_._4_._peg_._2934 or 1300221_._4_._peg_._2946 or 1300221_._4_._peg_._2947 or 1300221_._4_._peg_._382 or 1300221_._4_._peg_._786) or (1300221_._4_._peg_._1217 or 1300221_._4_._peg_._2325 or 1300221_._4_._peg_._2326 or 1300221_._4_._peg_._2520 or 1300221_._4_._peg_._2616 or 1300221_._4_._peg_._2934 or 1300221_._4_._peg_._2946 or 1300221_._4_._peg_._2947 or 1300221_._4_._peg_._382 or 1300221_._4_._peg_._786)

6. beta-D-Glucose 6-phosphate ketol-isomerase, EC 5.3.1.9
   beta-D-Glucose 6-phosphate <-> D-fructose-6-phosphate  (cytosol)
   Genes: 1300221_._4_._peg_._2097

7. ATP:beta-D-glucose 6-phosphotransferase, EC 2.7.1.1, 2.7.1.2
   ATP + beta-D-Glucose <-> ADP + H+ + beta-D-Glucose 6-phosphate  (cytosol)
   Genes: 1300221_._4_._peg_._1368

8. alpha-D-Glucose 6-phosphate ketol-isomerase, EC 5.1.3.15, 5.3.1.9
   D-glucose-6-phosphate <-> beta-D-Glucose 6-phosphate  (cytosol)
   Genes: 1300221_._4_._peg_._2097

9. D-Glyceraldehyde-3-phosphate:NAD+ oxidoreductase(phosphorylating), EC 1.2.1.12, 1.2.1.59
   NAD + Phosphate + Glyceraldehyde3-phosphate <-> NADH + H+ + 1,3-Bisphospho-D-glycerate  (cytosol)
   Genes: 1300221_._4_._peg_._678

10. ATP:3-phospho-D-glycerate 1-phosphotransferase, EC 2.7.2.3
   ATP + 3-Phosphoglycerate <-> ADP + 1,3-Bisphospho-D-glycerate  (cytosol)
   Genes: 1300221_._4_._peg_._679

11. GTP:oxaloacetate carboxy-lyase (adding GTP;phosphoenolpyruvate-forming), EC 4.1.1.32
   Oxaloacetate + GTP -> CO2 + GDP + Phosphoenolpyruvate  (cytosol)
   Genes: 1300221_._4_._peg_._1405

12. (S)-Lactate:NAD+ oxidoreductase, EC 1.1.1.27
   NAD + L-Lactate <-> NADH + Pyruvate + H+  (cytosol)
   Genes: (1300221_._4_._peg_._1097 or 1300221_._4_._peg_._2038 or 1300221_._4_._peg_._322 or 1300221_._4_._peg_._451 or 1300221_._4_._peg_._942) or (1300221_._4_._peg_._1097 or 1300221_._4_._peg_._2038 or 1300221_._4_._peg_._322 or 1300221_._4_._peg_._451 or 1300221_._4_._peg_._942)

13. pyruvate:thiamin diphosphate acetaldehydetransferase (decarboxylating), EC 1.2.4.1, 2.2.1.6, 4.1.1.1
   Pyruvate + TPP + H+ -> CO2 + 2-Hydroxyethyl-ThPP  (cytosol)
   Genes: 1300221_._4_._peg_._867 or (1300221_._4_._peg_._1873 and 1300221_._4_._peg_._1874)

14. 2-(alpha-Hydroxyethyl)thiamine diphosphate:lipoamide, EC 1.2.4.1
   Lipoamide + 2-Hydroxyethyl-ThPP <-> TPP + S-Acetyldihydrolipoamide  (cytosol)
   Genes: 1300221_._4_._peg_._1873 and 1300221_._4_._peg_._1874

15. acetyl-CoA:enzyme N6-(dihydrolipoyl)lysine S-acetyltransferase, EC 2.3.1.12
   Acetyl-CoA + Dihydrolipoamide <-> CoA + S-Acetyldihydrolipoamide  (cytosol)
   Genes: 1300221_._4_._peg_._1872

16. D-glyceraldehyde-3-phosphate aldose-ketose-isomerase, EC 5.3.1.1
   Glyceraldehyde3-phosphate <-> Glycerone-phosphate  (cytosol)
   Genes: 1300221_._4_._peg_._680

17. Arbutin 6-phosphate glucohydrolase, EC 3.2.1.86
   H2O + Arbutin-6P -> Quinol + beta-D-Glucose 6-phosphate  (cytosol)
   Genes: (1300221_._4_._peg_._1217 or 1300221_._4_._peg_._2325 or 1300221_._4_._peg_._2326 or 1300221_._4_._peg_._2520 or 1300221_._4_._peg_._2616 or 1300221_._4_._peg_._2934 or 1300221_._4_._peg_._2946 or 1300221_._4_._peg_._2947 or 1300221_._4_._peg_._382 or 1300221_._4_._peg_._786) or (1300221_._4_._peg_._1217 or 1300221_._4_._peg_._2325 or 1300221_._4_._peg_._2326 or 1300221_._4_._peg_._2520 or 1300221_._4_._peg_._2616 or 1300221_._4_._peg_._2934 or 1300221_._4_._peg_._2946 or 1300221_._4_._peg_._2947 or 1300221_._4_._peg_._382 or 1300221_._4_._peg_._786)

18. 2-Phospho-D-glycerate 2,3-phosphomutase, EC 5.4.2.1, 5.4.2.11, 5.4.2.12
   2-Phospho-D-glycerate <-> 3-Phosphoglycerate  (cytosol)
   Genes: 1300221_._4_._peg_._2652 or 1300221_._4_._peg_._561

19. Ethanol:NAD+ oxidoreductase, EC 1.1.1.1, 1.1.1.71
   NAD + Ethanol <-> NADH + H+ + Acetaldehyde  (cytosol)
   Genes: (1300221_._4_._peg_._1450 or 1300221_._4_._peg_._2408 or 1300221_._4_._peg_._2544 or 1300221_._4_._peg_._298 or 1300221_._4_._peg_._3064) or (1300221_._4_._peg_._1450 or 1300221_._4_._peg_._2408 or 1300221_._4_._peg_._2544 or 1300221_._4_._peg_._298 or 1300221_._4_._peg_._3064)

20. alpha-D-Glucose 1-phosphate 1,6-phosphomutase, EC 5.4.2.2, 5.4.2.5
   Glucose-1-phosphate <-> D-glucose-6-phosphate  (cytosol)
   Genes: 1300221_._4_._peg_._657 or (1300221_._4_._peg_._27 or 1300221_._4_._peg_._78)

21. D-glucose 1-epimerase, EC 5.1.3.3
   D-Glucose <-> beta-D-Glucose  (cytosol)
   Genes: 1300221_._4_._peg_._2911 or 1300221_._4_._peg_._716

Genes: 1300221_._4_._peg_._2850, 1300221_._4_._peg_._1873, 1300221_._4_._peg_._1874, 1300221_._4_._peg_._1405, 1300221_._4_._peg_._1658, 1300221_._4_._peg_._1217, 1300221_._4_._peg_._2325, 1300221_._4_._peg_._2326, 1300221_._4_._peg_._2520, 1300221_._4_._peg_._2616, 1300221_._4_._peg_._2934, 1300221_._4_._peg_._2946, 1300221_._4_._peg_._2947, 1300221_._4_._peg_._382, 1300221_._4_._peg_._786, 1300221_._4_._peg_._678, 1300221_._4_._peg_._2097, 1300221_._4_._peg_._1097, 1300221_._4_._peg_._2038, 1300221_._4_._peg_._322, 1300221_._4_._peg_._451, 1300221_._4_._peg_._942, 1300221_._4_._peg_._680, 1300221_._4_._peg_._1872, 1300221_._4_._peg_._1368, 1300221_._4_._peg_._679, 1300221_._4_._peg_._2652, 1300221_._4_._peg_._561, 1300221_._4_._peg_._1450, 1300221_._4_._peg_._2408, 1300221_._4_._peg_._2544, 1300221_._4_._peg_._298, 1300221_._4_._peg_._3064, 1300221_._4_._peg_._867, 1300221_._4_._peg_._1678, 1300221_._4_._peg_._681, 1300221_._4_._peg_._657, 1300221_._4_._peg_._27, 1300221_._4_._peg_._78, 1300221_._4_._peg_._2911, 1300221_._4_._peg_._716

Subsystem: Glycolysis / Gluconeogenesis